One subsystem of 2702.458 (emmamglass/bacterialvaginosis_interactions), a genome-scale metabolic model of Gardnerella vaginalis: 11 reactions and 10 genes.
The model file names no subsystems; reactions are grouped by the subsystem or pathway that their identifiers have in BiGG, VMH, KEGG or MetaCyc, so a group may be only a fragment of its pathway.
The model names genes by KEGG entries, such as gvg:HMPREF0421_20175. These are probably homologs, not this organism's own genes.

- N-Acetyl-D-glucosamine 6-phosphate <=> N-Acetylmannosamine 6-phosphate in the cytosol. N-Acetyl-D-glucosamine 6-phosphate 2-epimerase (EC 5.1.3.9), encoded by gvg:HMPREF0421_20175.
- UDP-L-Ara4FN + H+ + Undecaprenylphosphate <=> Undecaprenyl phosphate alpha-L-Ara4FN + UDP in the cytosol. Udp-4-Deoxy-4-Formamido-L-Arabinose:Undecaprenyl-Phosphate 4-Deoxy-4-Formamido-L-Arabinosyltransferase (EC 2.4.2.-, 2.7.8.30), encoded by pmai:CF386_11325.
- NADP + UDP-MurNAc <=> UDP-N-acetylglucosamine enolpyruvate + NADPH + H+ in the cytosol. UDP-N-acetylmuramate:NADP+ oxidoreductase (EC 1.1.1.158, 1.3.1.98), encoded by gvh:HMPREF9231_0227.
- UDP-MurNAc + NAD <=> NADH + H+ + UDP-N-acetylglucosamine enolpyruvate in the cytosol. UDP-N-acetylmuramate:NADP+ oxidoreductase (EC 1.1.1.158, 1.3.1.98), encoded by gvh:HMPREF9231_0227.
- H2O + N-Acetyl-D-glucosamine 6-phosphate <=> Acetate + D-Glucosamine phosphate in the cytosol. N-Acetyl-D-glucosamine-6-phosphate amidohydrolase (EC 3.5.1.25), encoded by gvh:HMPREF9231_0061.
- D-Glucosamine phosphate <=> D-Glucosamine1-phosphate in the cytosol. Phosphoglucosamine Mutase (EC 5.4.2.10), encoded by gvg:HMPREF0421_20430.
- Acetyl-CoA + D-Glucosamine1-phosphate => CoA + H+ + N-Acetyl-D-glucosamine1-phosphate in the cytosol. Glucosamine-1-Phosphate N-Acetyltransferase (EC 2.3.1.157), encoded by gvh:HMPREF9231_0599.
- N-Acetyl-D-glucosamine1-phosphate + UTP <=> PPi + UDP-N-acetylglucosamine in the cytosol. Udp-N-Acetylglucosamine Diphosphorylase (EC 2.7.7.23), encoded by gvh:HMPREF9231_0599.
- UDP-N-acetylglucosamine + Phosphoenolpyruvate => UDP-N-acetylglucosamine enolpyruvate + Phosphate in the cytosol. Phosphoenolpyruvate:Udp-N-Acetyl-D-Glucosamine 1-Carboxyvinyl-Transferase (EC 2.5.1.7), encoded by gvh:HMPREF9231_1225.
- H2O + D-Glucosamine phosphate <=> NH3 + 6-O-phosphonato-beta-D-fructofuranose in the cytosol. D-Glucosamine-6-Phosphate Aminohydrolase (Ketol Isomerizing) (EC 3.5.99.6), encoded by gvh:HMPREF9231_0060.
- Chitobiose + H2O <=> 2 N-Acetyl-beta-D-glucosamine in the cytosol. chitobiose N-acetylglucosaminohydrolase (EC 3.2.1.52), encoded by gdj:Gdia_1396 or acel:acsn021_26320.

Subsystem: Amino sugar and nucleotide sugar metabolism